1358410.3 (emmamglass/Bacterial_Pathogens_GENRE_Database): Reactions with no subsystem
Organism: Campylobacter coli 15-537360
123 reactions and 120 genes.
Gene identifiers with a prefix, such as fbl:Fbal_0446, appear to be sequence matches in KEGG and can belong to other species.

1. Udp-N-Acetyl-D-Galactosamine:D-Glucuronyl-N-Acetyl-1,3-Beta-D-Galactosaminylproteoglycan Beta-1,4-N-Acetylgalactosaminyltransferase, EC 2.4.1.175
   D-Glucuronyl-N-acetyl-1,3-beta-D-galactosaminylproteoglycan + UDP-N-acetyl-D-galactosamine <=> N-Acetyl-beta-D-galactosaminyl-1,4-beta-D-glucuronyl-N-acetyl-1,3- beta-D-galactosaminylproteoglycan + UDP  (cytosol)
   Genes: fbl:Fbal_0446 or ag:BAC00523

2. Alpha-D-Glucuronate:N-Acetyl-Beta-D-Galactosaminyl-(1->4)-Beta-D-Glucuronosyl-Proteoglycan 3-Beta-Glucuronosyltransferase, EC 2.4.1.226
   N-Acetyl-beta-D-galactosaminyl-(1->4)-beta-D- glucuronosylproteoglycan + UDPglucuronate <=> beta-D-Glucuronosyl-(1->3)-N-acetyl-beta-D-galactosaminyl-(1->4)- beta-D-glucuronosylproteoglycan + UDP  (cytosol)
   Genes: fbl:Fbal_0446 or ag:BAC00523

3. N-Acetylmuramoyl-Ala amidohydrolase, EC 3.5.1.28
   N-Acetylmuramoyl-Ala + H2O <=> N-Acetyl-D-muramoate + L-Alanine  (cytosol)
   Genes: ccq:N149_0563 or hals:D7D81_12815 or cth:Cthe_0605

4. Protein synthesis (B. subtilis)
   0.4928 L-Glutamate + 0.7723 Glycine + 0.5051 L-Alanine + 0.6114 L-Lysine + 0.2801 L-Aspartate + 0.3653 L-Arginine + 0.4928 L-Glutamine + 0.4091 L-Serine + 0.2145 L-Methionine + 0.1028 L-Tryptophan + 0.3329 L-Phenylalanine + 0.2097 L-Tyrosine + 0.1073 L-Cysteine + 0.6555 L-Leucine + 0.1546 L-Histidine + 0.3041 L-Proline + 0.2801 L-Asparagine + 0.5807 L-Valine + 0.3526 L-Threonine + 0.5107 L-Isoleucine <=> Protein  (cytosol)

5. L-Leucyl-tRNA:protein leucyltransferase, EC 2.3.2.6
   Protein + L-Leucyl-tRNA <=> L-Leucyl-protein + tRNA  (cytosol)
   Genes: ccc:G157_03375

6. rxn05787
   Protein <=> L-Glutamyl-tRNA-Glu  (cytosol)

7. L Glutamate Trna Glu Ligase Amp Forming
   33 ATP + 26 L-Glutamate + 12 tRNA-Glu <=> 22 PPi + 43 AMP + 39 H+ + 6 L-Glutamyl-tRNA-Glu  (cytosol)

8. Glutamyl-tRNA synthetase, mitochondrial
   ATP + L-Glutamate <=> PPi + AMP + L-Glutamyl-tRNA-Glu  (cytosol)

9. protein synthesis reaction
   4.2 ATP + 0.05 L-Lysyl-tRNA + 0.13 L-Alanyl-tRNA + 0.07 L-Leucyl-tRNA + 0.03 L-Arginyl-tRNA + 0.04 Gln-tRNA(Gln) + 0.2 Glycyl-tRNA(Gly) + 0.02 L-Methionyl-tRNA + 0.04 L-Seryl-tRNA(Ser) + 0.08 L-Valyl-tRNA(Val) + 0.04 L-Prolyl-tRNA(Pro) + 0.02 L-Tyrosyl-tRNA(Tyr) + 0.04 L-Aspartyl-tRNA(Asp) + 0.04 L-Glutamyl-tRNA-Glu + 0.01 L-Histidyl-tRNA(His) + 0.05 L-Threonyl-tRNA(Thr) + 0.02 L-Cysteinyl-tRNA(Cys) + 0.05 L-Isoleucyl-tRNA(Ile) + 0.04 Asn-tRNA(Asn) + 0.02 L-Phenylalanyl-tRNA(Phe) + 0.01 L-Tryptophanyl-tRNA(Trp) <=> 4.2 ADP + 4.2 Phosphate + 0.0988 Protein + 0.02 tRNA(Tyr) + 0.13 tRNA(Ala) + 0.03 tRNA(Arg) + 0.04 tRNA(Asn) + 0.04 tRNA(Asp) + 0.02 tRNA(Cys) + 0.04 tRNA(Gln) + 0.04 tRNA-Glu + 0.2 tRNA(Gly) + 0.01 tRNA(His) + 0.05 tRNA(Ile) + 0.07 tRNA(Leu) + 0.05 tRNA(Lys) + 0.02 tRNA(Met) + 0.02 tRNA(Phe) + 0.04 tRNA(Pro) + 0.04 tRNA(Ser) + 0.05 tRNA(Thr) + 0.01 tRNA(Trp) + 0.08 tRNA(Val)  (cytosol)

10. Protein Synthesis C
   1.527 L-Glutamate + 0.044 Glycine + 1.153 L-Alanine + 5.7e-05 L-Lysine + 0.414 L-Aspartate + 0.096 L-Arginine + 0.612 L-Serine + 0.123 L-Methionine + 0.004 L-Tryptophan + 0.313 L-Phenylalanine + 0.244 L-Tyrosine + 1.509 L-Leucine + 0.091 L-Histidine + 0.762 L-Proline + 0.249 L-Valine + 0.175 L-Threonine + 0.464 L-Isoleucine + 0.031 L-Cystine <=> Protein  (cytosol)

11. Protein biosynthesis
   0.5 L-Alanine + 0.25 L-Arginine + 0.5 L-Asparagine + 0.5 L-Aspartate + 0.05 L-Cysteine + 0.25 L-Glutamine + 0.5 L-Glutamate + 0.5 Glycine + 0.05 L-Histidine + 0.5 L-Isoleucine + 0.5 L-Leucine + 0.5 L-Lysine + 0.25 L-Methionine + 0.5 L-Phenylalanine + 0.25 L-Proline + 0.5 L-Serine + 0.5 L-Threonine + 0.05 L-Tryptophan + 0.25 L-Tyrosine + 0.5 L-Valine + H2O + 20 ATP => Protein biosynthesis + 20 ADP + 20 Phosphate  (cytosol)

12. Biomass Reaction
   0.4 Protein biosynthesis + 0.15 RNA transcription + 0.05 DNA replication + 0.05 Lipid + 0.2 Cofactor Pool + 20 H2O + 20 ATP => Biomass + 20 ADP + 20 Phosphate  (cytosol)

13. L-serine:tRNASec ligase (AMP-forming), EC 6.1.1.11
   tRNA(Sec) + ATP + L-Serine <=> L-Seryl-tRNA(Sec) + 2 ADP + PPi + AMP  (cytosol)
   Genes: ccc:G157_06695

14. Acetaldehyde oxime hydro-lyase, EC 4.99.1.5
   Aldoxime <=> R-CN + H2O  (cytosol)
   Genes: noh:G5V57_16060

15. 4-(phosphonooxy)threonine:NAD oxidoreductase, EC 1.1.1.262
   NAD + 4-(Phosphonooxy)-threonine => NADH + CO2 + 3-Amino-2-oxopropyl phosphate  (cytosol)
   Genes: rhj:HZY79_12550 or ccq:N149_1192

16. (FeFe)-hydrogenase, EC 1.12.7.2, 1.12.99.-
   2 H+ + 2 Reducedferredoxin <=> H2 + 2 Oxidizedferredoxin  (cytosol)
   Genes: atm:ANT_22050 or mfo:Metfor_0144 or hala:Hrd1104_02775

17. 2-oxoglutarate synthase, EC 1.2.7.3
   CO2 + H+ + Succinyl-CoA + Reducedferredoxin <=> CoA + 2-Oxoglutarate + Oxidizedferredoxin  (cytosol)
   Genes: ccc:G157_05975 or ccq:N149_0524 or ccq:N149_0525 or cjp:A911_02615

18. Hydrogen-sulfide:ferredoxin oxidoreductase, EC 1.8.7.1
   7 H+ + Selenite + 6 Reducedferredoxin <=> 3 H2O + Selenide + 6 Oxidizedferredoxin  (cytosol)
   Genes: stq:Spith_1681

19. rxn41598_c, EC 1.18.6.2
   40 H2O + 40 ATP + N2 + 12 Reduced-ferredoxins <=> 40 ADP + 40 Phosphate + 2 NH3 + 26 H+ + 3 H2 + 12 Oxidized-ferredoxins  (cytosol)

20. rxn41785_c, EC 1.17.1.11
   2 Oxidized-ferredoxins + NAD + 2 Formate <=> 2 Reduced-ferredoxins + NADH + 2 CO2 + H+  (cytosol)

21. SULFITE-REDUCTASE-(FERREDOXIN)-RXN
   H2S + 6 Oxidized-ferredoxins <=> Sulfite + 6 Reduced-ferredoxins  (cytosol)

22. O3-Acetyl-L-serine acetate-lyase (adding hydrogen sulfide), EC 2.5.1.47, 2.5.1.49
   H2S2O3 + O-Acetyl-L-serine + trdrd <=> Sulfite + Acetate + H+ + L-Cysteine + trdox  (cytosol)
   Genes: ccq:N149_0886 or ccq:N149_1686

23. Hydrogen Sulfide Nadp Oxidoreductase
   3 H2O + NADP + H2S <=> NADPH + 5 H+ + Sulfite  (cytosol)
   Genes: mdr:MDOR_23490

24. Amp,Sulfite:Acceptor Oxidoreductase (Adenosine-5'-Phosphosulfate-Forming), EC 1.8.99.2
   AMP + Sulfite + A <=> APS + AH2  (cytosol)
   Genes: amt:Amet_3494

25. tRNA uridine 5-carboxymethylaminomethyl modification
   5-Formyltetrahydrofolate + tRNA containing s2U + Glycine + AH2 <=> H2O + Tetrahydrofolate + A + tRNA containing cnm5s2U  (cytosol)
   Genes: hcr:X271_00604 or ten:LPB136_04275 or ccc:G157_02990 or dte:Dester_0727 or hpyi:K750_01195 or csr:Cspa_c58370 or ccc:G157_04545

26. tRNA containing 5-carboxymethylaminomethyl-2-thiouridine:oxygenoxidoreductase, EC 1.5.3.-
   tRNA containing cnm5s2U + H2O + O2 <=> tRNA containing 5-aminomethyl-2-thiouridine + H2O2 + Glyoxalate  (cytosol)
   Genes: ccq:N149_0564

27. S-adenosyl-L-methionine:tRNA 5-methylaminomethyl-2-thiouridinemethyltransferase, EC 2.1.1.61
   tRNA containing 5-aminomethyl-2-thiouridine + S-Adenosyl-L-methionine <=> tRNA containing 5-methylaminomethyl-2-thiouridylate + S-Adenosyl-homocysteine + H+  (cytosol)
   Genes: ccq:N149_0564

28. S-adenosyl-L-methionine:rRNA (guanine-N2-)-methyltransferase, EC 2.1.1.171, 2.1.1.172, 2.1.1.173
   rRNA + S-Adenosyl-L-methionine <=> rRNA containing N2-methylguanine + S-Adenosyl-homocysteine  (cytosol)
   Genes: dsf:UWK_00711 or fnu:FN0907 or haa:A5892_07370 or stv:V470_03725 or ccc:G157_01580 or mok:Metok_0858

29. S-Adenosyl-L-methionine:tRNA (guanine-N1-)-methyltransferase
   S-Adenosyl-L-methionine + tRNA guanine <=> tRNA containing N1-methylguanine + S-Adenosyl-homocysteine + H+  (cytosol)
   Genes: ccq:N149_0667

30. rxn11118
   2 L-Cysteine => 2 H+ + L-Cystine  (cytosol)

31. biotin-synthase--ala-L-producing
   2 S-Adenosyl-L-methionine + L-Cysteine + Dethiobiotin => L-Alanine + 2 L-Methionine + BIOT + 2 Deoxyadenosine  (cytosol)

32. Cofactor Pool
   0.005 BIOT + 0.005 PAN + 0.005 Pyridoxol + 0.005 Folate + 0.005 Nicotinamide + 0.005 ABEE + 0.005 Riboflavin + 0.005 Thiamin + 0.005 Co2+ + 0.005 Mn2+ + 0.005 Mg + 0.005 Na+ + 0.005 Ca2+ + 0.005 Fe2+ + 0.005 K+ + 0.005 Cl- + 0.005 Acetyl-CoA + 0.0005 CoA + 0.0005 FAD + 0.005 NAD + 0.005 NADH + 0.005 NADP + 0.005 NADPH + 0.005 ATP + 0.005 ADP + 0.5 Phosphate + 0.005 PPi + 0.005 GTP + 0.005 GDP => Cofactor Pool  (cytosol)

33. rxn47121_c
   UTP + Deoxyadenosine <=> UDP + H+ + dAMP  (cytosol)

34. biotin synthase (ala-L producing)
   L-Cysteine + Dethiobiotin => L-Alanine + 2 H+ + BIOT  (cytosol)

35. Malate Oxidase, EC 1.1.3.3
   O2 + L-Malate => H2O2 + Oxaloacetate  (cytosol)
   Genes: ccc:G157_06675

36. UDP-N-acetyl-D-glucosamine:protein-O-beta-N-acetyl-D-glucosaminyl transferase, EC 2.4.1.255
   [Protein]-L-serine + UDP-N-acetylglucosamine <=> [Protein]-3-O-(N-acetyl-D-glucosaminyl)-L-serine + UDP  (cytosol)
   Genes: cyp:PCC8801_3267

37. Pled, EC 2.7.7.65
   2 GTP <=> 2 PPi + 2 H+ + cdiGMP  (cytosol)
   Genes: jlv:G3257_10630 or dti:Desti_0042 or dpr:Despr_2358 or paco:AACT_2886 or lsd:EMK97_18055 or tjr:TherJR_1765 or had:CDV25_03565 or caby:Cabys_1654 or slac:SKTS_23530 or gtl:EP073_05690 or cni:Calni_2046 or drm:Dred_1554 or tfr:BR63_17360

38. Phosphodiesterase (Misleading), EC 3.1.4.52
   cdiGMP + H2O <=> 5'-Phosphoguanylyl(3'->5')guanosine + H+  (cytosol)
   Genes: amac:MASE_09290 or saly:E8E00_16100 or amal:I607_15875 or psm:PSM_A1198 or zdf:AN401_00140

39. NADH:(quinone-acceptor) oxidoreductase, EC 1.6.5.2
   Vitamin K + NADH + H+ <=> Reduced Vitamin K + NAD  (cytosol)
   Genes: asip:AQUSIP_23710 or bcz:BCE33L3128

40. 3-Methyl-2-Oxobutanoate:Lipoamide Oxidoreductase(Decarboxylating And Acceptor-2-Methylpropanoylating), EC 1.2.4.4
   H+ + 3-Methyl-2-oxobutanoate + Lipoamide => S-(2-Methylpropionyl)-dihydrolipoamide + CO2  (cytosol)
   Genes: sta:STHERM_c19760

41. 2-oxoisovalerate dehydrogenase, putative / 3-methyl-2-oxobutanoate dehydrogenase, putative / branched-chain alpha-keto acid dehydrogenase E1 alpha subunit, putative, EC 1.2.4.4
   2-Oxo-3-methylvalerate + H+ + Lipoamide <=> S-(2-Methylbutanoyl)-dihydrolipoamide + CO2  (cytosol)
   Genes: sta:STHERM_c19760

42. 4-Methyl-2-Oxopentanoate:[Dihydrolipoyllysine-Residue (2-Methylpropanoyl)Transferase] Lipoyllysine 2-Oxidoreductase (Decarboxylating, Acceptor-2-Methylpropanoylating), EC 1.2.4.4
   4MOP + Lipoamide <=> S-(3-Methylbutanoyl)-dihydrolipoamide-E + CO2  (cytosol)
   Genes: sta:STHERM_c19760

43. Histidinol dehydrogenase, EC 1.1.1.23
   H2O + 2 NAD + L-Histidinol <=> 2 NADH + 3 H+ + L-Histidine  (cytosol)
   Genes: ccq:N149_0162

44. 3-octaprenyl-4-hydroxybenzoate carboxy-lyase, EC 4.1.1.-
   2-Octaprenylphenol + CO2 => 3-Octaprenyl-4-hydroxybenzoate + ADP  (cytosol)
   Genes: ccc:G157_05080 or ccq:N149_0535

45. [enzyme]-S-sulfanylcysteine:tRNA-uridine sulfurtransferase(ATP-hydrolysing), EC 2.8.1.4
   tRNA uridine + C15812 + ATP <=> C15811 + tRNA containing s2U + PPi + AMP  (cytosol)
   Genes: fph:Fphi_1863 or ccq:N149_0121 or ccq:N149_0051

46. Aconitate Hydratase, Glyoxysome, EC 4.2.1.3
   Citrate <=> Isocitrate  (cytosol)
   Genes: ccq:N149_0775

47. L-1-Pyrroline-3-hydroxy-5-carboxylate:NAD+ oxidoreductase, EC 1.5.1.12
   3-Hydroxy-L-1-pyrroline-5-carboxylate + 2 H2O + NAD => (2S,4R)-2-amino-4-hydroxypentanedioate + NADH + ADP  (cytosol)
   Genes: ccq:N149_1451

48. L-1-Pyrroline-3-hydroxy-5-carboxylate:NADP+ oxidoreductase, EC 1.5.1.12
   2 H2O + NADP + 3-Hydroxy-L-1-pyrroline-5-carboxylate => NADPH + ADP + (2S,4R)-2-amino-4-hydroxypentanedioate  (cytosol)
   Genes: ccq:N149_1451

49. 1.3.1.10-RXN, EC 1.3.1.104, 1.3.1.39
   NADP + Acyl-[acyl-carrier protein] <=> trans-2,3-Dehydroacyl-[acyl-carrier protein] + NADPH + H+  (cytosol)
   Genes: ccq:N149_1361

50. dTDPglucose 4-epimerase, EC 5.1.3.2
   dTDPglucose <=> dTDP-galactose  (cytosol)
   Genes: ccc:G157_03235 or ccc:G157_03280

51. (Deoxyribonucleotide)n:5'-phospho-(deoxyribonucleotide)m ligase (AMP-forming, NMN-forming), EC 6.5.1.2
   DNA 5'-phosphate + NAD <=> Nicotinamide ribonucleotide + DNA + AMP  (cytosol)
   Genes: ccq:N149_1623 or rum:CK1_05510 or ccq:N149_1226

52. (Deoxyribonucleotide)n:5'-phospho-(deoxyribonucleotide)m ligase (AMP-forming), EC 6.5.1.1
   DNA 5'-phosphate + ATP <=> PPi + AMP + DNA  (cytosol)
   Genes: ccq:N149_1623 or ppsy:AOC04_12150

53. CTP: 2-C-Methyl-D-erythritol 4-phosphate cytidylyltransferase, EC 2.7.7.60
   4--cytidine5-diphospho-2-C-methyl-D-erythritol + PPi => 2-C-methyl-D-erythritol4-phosphate + ADP + CTP  (cytosol)
   Genes: ccq:N149_0153

54. CTP,CTP,ATP:tRNA cytidylyl,cytidylyl,adenylyltransferase, EC 2.7.7.72
   tRNA precursor + ATP + 2 CTP <=> tRNA with a 3' CCA end + 3 PPi  (cytosol)
   Genes: ccq:N149_0733

55. ATP:tRNA adenylyltransferase, EC 2.7.7.72
   tRNA with a 3' CC + ATP <=> PPi + H+ + tRNA with a 3' CCA end  (cytosol)
   Genes: ccq:N149_0733

56. CTP:tRNA cytidylyltransferase, EC 2.7.7.72
   CTP + tRNA precursor <=> tRNA with a 3' cytidine + PPi  (cytosol)
   Genes: ccq:N149_0733

57. CTP:tRNA cytidylyltransferase, EC 2.7.7.72
   CTP + tRNA with a 3' cytidine <=> tRNA with a 3' CC + PPi + H+  (cytosol)
   Genes: ccq:N149_0733

58. RNA transcription
   0.5 CTP + 0.5 UTP + 2 ATP + 0.5 GTP + H2O => RNA transcription + 2 ADP + 2 Phosphate + PPi  (cytosol)

59. R05659
   2-Inosose => D-2,3-Diketo 4-deoxy-epi-inositol + H2O  (cytosol)
   Genes: vne:CFK40_03845

60. L-lysine:[tRNA(Ile2)]-cytidine34 ligase (AMP-forming), EC 6.3.4.19
   [tRNA(Ile2)]-cytidine34 + ATP + L-Lysine <=> [tRNA(Ile2)]-lysidine34 + H2O + PPi + AMP  (cytosol)
   Genes: ccq:N149_1402 or elm:ELI_3783

61. Monocarboxylic acid amide amidohydrolase, EC 3.5.1.4
   Monocarboxylic acid amide + H2O <=> NH3 + Carboxylic acid  (cytosol)
   Genes: vei:Veis_0353 or lagg:B0E33_10030

62. UDP-glucose:ditrans,octacis-undecaprenyl-phosphate glucose phosphotransferase, EC 2.7.8.31
   (2Z,6Z,10Z,14Z,18Z,22Z,26Z,30Z,34E,38E)-3,7,11,15,19,23,27,31,35,39,43-undecamethyltetratetraconta-2,6,10,14,18,22,26,30,34,38,42-undecaen-1-yl phosphate + UDP-glucose <=> alpha-D-Glucopyranosyl-diphospho-ditrans,octacis-undecaprenol + UMP  (cytosol)
   Genes: bic:LMTR13_09660

63. (S)-2-Aceto-2-hydroxybutanoate pyruvate-lyase (carboxylating), EC 2.2.1.6
   2-Oxobutyrate + 2-Hydroxyethyl-ThPP <=> TPP + 2-Aceto-2-hydroxybutanoate  (cytosol)
   Genes: ccc:G157_03230 or ccc:G157_02420 or ccq:N149_1237

64. (S)-2-Acetolactate pyruvate-lyase (carboxylating), EC 2.2.1.6
   2-Hydroxyethyl-ThPP + Pyruvate <=> TPP + (2S)-2-hydroxy-2-methyl-3-oxobutanoate  (cytosol)
   Genes: ccc:G157_03230 or ccc:G157_02420 or ccq:N149_1237

65. 2-Acetolactate pyruvate-lyase (carboxylating), EC 2.2.1.6
   Pyruvate + 2-Hydroxyethyl-ThPP <=> TPP + ALCTT  (cytosol)
   Genes: ccc:G157_03230 or ccc:G157_02420 or ccq:N149_1237

66. Acylphosphatase, EC 3.6.1.7
   H2O + 1,3-Bisphospho-D-glycerate => Phosphate + H+ + 3-Phosphoglycerate  (cytosol)
   Genes: eav:EH197_11055

67. tRNA-guanine:queuine tRNA-ribosyltransferase, EC 2.4.2.29
   Base Q + tRNA guanine <=> tRNA queuine + Guanine  (cytosol)
   Genes: psf:PSE_3210 or ccq:N149_0943

68. 3'(2'),5'-BISPHOSPHATE-NUCLEOTIDASE-RXN, EC 3.1.3.7
   Adenosine 3-5-bisphosphate + H2O => Phosphate + AMP  (cytosol)
   Genes: ccq:N149_1633 or kst:KSMBR1_2007 or dal:Dalk_2742

69. Atp:L-Selenomethione S-Adenosyltransferase, EC 2.5.1.6
   Selenomethionine + H2O + ATP <=> Se-Adenosylselenomethionine + Phosphate + PPi + H+  (cytosol)
   Genes: ccc:G157_03440

70. Starch Synthase, EC 2.4.1.21
   ADPglucose <=> Amylose + ADP  (cytosol)
   Genes: tex:Teth514_0212 or twi:Thewi_0272 or mvc:MSVAZ_0027

71. RXN0-5181
   H2O + 6 Amylose <=> Maltohexaose  (cytosol)

72. R05511_c, EC 3.1.1.45
   cis-2-Chlorodienelactone + H2O => 2-Chloromaleylacetate + ADP  (cytosol)
   Genes: xba:C7S18_18470

73. Methanol Hydrogen Peroxide Oxidoreductase, EC 1.11.1.21, 1.11.1.6, 1.11.1.7
   H2O2 + Methanol => 2 H2O + Formaldehyde  (cytosol)
   Genes: ccq:N149_1504 or ccq:N149_1350

74. ATP:N-acetyl-D-glucosamine 1-phosphotransferase, EC 2.7.1.162
   ATP + N-Acetyl-beta-D-glucosamine <=> 2-acetamido-2-deoxy-1-O-phosphonato-alpha-D-glucopyranose + ADP + H+  (cytosol)
   Genes: pleo:OHA_1_02959

75. Cellulose Synthase (Udp-Forming), EC 2.4.1.12
   UDP-glucose <=> UDP + Cellulose  (cytosol)
   Genes: vbo:CKY39_14645

76. R06200, EC 3.2.1.4, 3.2.1.91
   2 Cellulose + H2O <=> CELB  (cytosol)
   Genes: mich:FJK98_21535

77. Dolichyl-Diphosphooligosaccharide:Protein-L-Asparagine Oligopolysaccharidotransferase, EC 2.4.1.119, 2.4.99.18
   Protein asparagine + Oligosaccharide-PP-Dol <=> Glycoprotein with the oligosaccharide chain attached by N-glycosyl linkage to protein L-asparagine + Dolichyl diphosphate  (cytosol)
   Genes: wsu:WS0043 or taa:NMY3_00408

78. Plastoquinol:oxidized-plastocyanin oxidoreductase, EC 1.10.9.1
   Plastoquinol-9 + 2 Oxidized plastocyanin <=> Plastoquinone A + 2 Reduced plastocyanin + 2 H+  (cytosol)
   Genes: gbm:Gbem_1088

79. Plastoquinol:oxidized-plastocyanin oxidoreductase, EC 1.10.9.1
   Plastoquinol-1 + 2 Oxidized plastocyanin <=> Plastoquinone-1 + 2 H+ + 2 Reduced plastocyanin  (cytosol)
   Genes: gbm:Gbem_1088

80. R08589_c
   14 1,4-Dihydroxy-6-naphthoate + 25 H+ => 12 Cyclic de-hypoxanthine futalosine  (cytosol)
   Genes: ccq:N149_1628

81. DNA replication
   dATP + 0.5 dCTP + TTP + 0.5 dGTP + 4 ATP + H2O => DNA replication + 4 ADP + 4 Phosphate + PPi  (cytosol)

82. L-Aspartate:ammonia ligase (ADP-forming), EC 6.3.1.4
   ATP + NH3 + L-Aspartate => L-Asparagine + ADP + Phosphate + H+  (cytosol)

83. episterol ester hydrolase, yeast-specific
   0.01 episterol ester, yeast-specific + H2O <=> 0.015 Myristic acid + 0.01 Episterol + 0.655 hexadecenoate + 0.01 hexacosanoate + 0.27 octadecenoate + H+ + 0.02 Palmitate + 0.03 ocdca  (cytosol)

84. fatty acid synthase (n-C18:0)
   2 NADPH + 3 H+ + Malonyl-CoA + Palmitate => ocdca + H2O + 2 NADP + CoA + CO2  (cytosol)

85. (18:1) Desaturase, EC 1.14.99.-
   NADH + O2 + H+ + ocdca <=> 2 H2O + NAD + octadecenoate  (cytosol)

86. b-ketoacyl synthetase (n-C18:1)
   15 NADPH + Acetyl-CoA + 22 H+ + 8 Malonyl-CoA <=> 7 H2O + 15 NADP + 9 CoA + 8 CO2 + octadecenoate  (cytosol)

87. Phospholipase A1 (phosphatidylglycerol, n-C18:0) (periplasm), EC 3.1.1.32
   H2O + Phosphatidylglycerol dioctadecanoyl <=> 2-Acyl-sn-glycero-3-phosphoglycerol octadecanoyl + H+ + ocdca  (cytosol)

88. Lysophospholipase L2 (2-acylglycerophosphoglycerol, n-C18:0), EC 3.1.1.5
   H2O + 2-Acyl-sn-glycero-3-phosphoglycerol octadecanoyl <=> H+ + ocdca + Glycerophosphoglycerol  (cytosol)

89. Phospholipase A2 (phosphatidate, n-C14:0) (periplasm), EC 3.1.1.4
   H2O + 1,2-ditetradecanoyl-sn-glycerol 3-phosphate <=> 1-tetradecanoyl-sn-glycerol 3-phosphate + 2 H+ + Myristic acid  (cytosol)

90. fatty acid synthase (n-C16:1)
   3 NADPH + O2 + 4 H+ + Malonyl-CoA + Myristic acid <=> 3 H2O + 3 NADP + CoA + CO2 + hexadecenoate  (cytosol)

91. Lysophospholipase L1 (2-acylglycerophosphotidate, n-C14:0) (periplasm), EC 3.1.1.5
   H2O + 1-tetradecanoyl-sn-glycerol 3-phosphate <=> H+ + Glycerol-3-phosphate + Myristic acid  (cytosol)

92. acyl-ACP:sn-glycerol-3-phosphate 1-O-acyltransferase, EC 2.3.1.15
   Acyl-[acyl-carrier protein] + Glycerol-3-phosphate <=> ACP + 1-Acyl-sn-glycerol 3-phosphate  (cytosol)
   Genes: ccc:G157_06990 or ccc:G157_06850

93. acyl-ACP:1-acyl-sn-glycerol-3-phosphate 2-O-acyltransferase, EC 2.3.1.51
   1-Acyl-sn-glycerol 3-phosphate + Acyl-[acyl-carrier protein] <=> 1,2-diacyl-sn-glycerol 3-phosphate + ACP  (cytosol)
   Genes: ccof:VC76_02710

94. glycoprotein-phosphatidylinositol phosphatidohydrolase, EC 3.1.4.50
   H2O <=> 1,2-diacyl-sn-glycerol 3-phosphate  (cytosol)

95. Phosphatidylglycerol synthase (n-C16:0), EC 2.7.8.5
   CDP-1,2-dihexadecanoylglycerol + Glycerol-3-phosphate <=> Phosphatidylglycerophosphate dihexadecanoyl + CMP  (cytosol)

96. Lipid composition
   0.005 Phosphatidylglycerophosphate ditetradecanoyl + 0.005 Phosphatidylglycerol dioctadecanoyl + 0.005 Diglucosyl-1,2 dipalmitoylglycerol + 0.005 Diglucosyl-1,2 dimyristoylglycerol + 0.005 Monoglucosyl-1,2 dipalmitoylglycerol + 0.005 Monoglucosyl-1,2 dimyristoylglycerol + 0.005 Phosphatidylglycerophosphate dihexadecanoyl => Lipid  (cytosol)

97. Phosphatidylglycerol synthase (n-C14:0), EC 2.7.8.5
   Glycerol-3-phosphate + CDP-1,2-ditetradecanoylglycerol <=> CMP + Phosphatidylglycerophosphate ditetradecanoyl  (cytosol)

98. CDP-Diacylglycerol pyrophostatase (n-C14:0), EC 3.6.1.26
   CDP-1,2-ditetradecanoylglycerol + H2O <=> 1,2-ditetradecanoyl-sn-glycerol 3-phosphate + CMP + H+  (cytosol)

99. diacylglycerol kinase (n-C14:0), EC 2.7.1.107
   1,2-Diacyl-sn-glycerol ditetradecanoyl + ATP <=> ADP + 1,2-ditetradecanoyl-sn-glycerol 3-phosphate  (cytosol)

100. Pyridoxal 5'-Phosphate Synthase (Glutamine Hydrolyzing), EC 4.3.3.6
   NH3 + ribose-5-phosphate + Glyceraldehyde3-phosphate => 4 H2O + Phosphate + Pyridoxal phosphate + H+  (cytosol)

101. CYSTHIOCYS-RXN, EC 4.4.1.-, 4.4.1.35
   Cystine + H2O <=> NH3 + Pyruvate + Thiocysteine  (cytosol)

102. protoporphyrinogen oxidase (anaerobic), EC 1.3.3.4
   3 Fumarate + ProtoporphyrinogenIX <=> 3 Succinate + Protoporphyrin  (cytosol)

103. Ferrochelatase, mitochondrial
   Protoporphyrin <=> Heme  (cytosol)

104. Sodium Pump, EC 3.6.3.9, 7.2.2.l
   3 Na+ [extracellular] + H2O [extracellular] + ATP [cytosol] + 2 K+ [extracellular] <=> 3 Na+ [cytosol] + ADP [cytosol] + Phosphate [cytosol] + H+ [cytosol] + 2 K+ [cytosol]

105. ADP Glucose Pyrophosphorylase, EC 2.7.7.27
   50 ATP + 50 Glucose-1-phosphate <=> Starch + 50 ADP + 50 PPi  (cytosol)

106. Dihydroxy-acid dehydratase, mitochondrial
   3-Methyl-2-oxobutanoate => 2-Oxo-3-hydroxyisovalerate  (cytosol)

107. myristoyl-UDP-glucosyltransferase (monoglucosyl)
   UDP-glucose + 1,2-Diacyl-sn-glycerol ditetradecanoyl <=> UDP + Monoglucosyl-1,2 dimyristoylglycerol  (cytosol)

108. myristoyl-UDP-glucosyltransferase (diglucosyl)
   UDP-glucose + Monoglucosyl-1,2 dimyristoylglycerol <=> UDP + Diglucosyl-1,2 dimyristoylglycerol  (cytosol)

109. acyl-CoA:malonyl-CoA C-acyltransferase (decarboxylating, oxoacyl-, EC 2.3.1.161
   Dihydromonacolin L => 11 NADPH + S-Adenosyl-L-methionine + Acetyl-CoA + 10 H+ + 8 Malonyl-CoA  (cytosol)

110. Acetyl-Coa Carboxylase (Biotin-Dependent), EC 6.4.1.2
   Carboxybiotin-carboxyl-carrier protein + Acetyl-CoA <=> Holo-[carboxylase] + Malonyl-CoA  (cytosol)
   Genes: ccq:N149_1583 or ccc:G157_06445

111. b-ketoacyl synthetase (n-C14:0)
   12 NADPH + Acetyl-CoA + 17 H+ + 6 Malonyl-CoA => 5 H2O + 12 NADP + 7 CoA + 6 CO2 + Myristic acid  (cytosol)

112. biotin carboxylase, EC 6.3.4.14
   ATP + H2CO3 + Holo-[carboxylase] <=> ADP + Phosphate + H+ + Carboxybiotin-carboxyl-carrier protein  (cytosol)
   Genes: ccq:N149_1251

113. JM_Cre_739
   <=> ADP + GTP  (cytosol)

114. Glucan 1,4-Alpha-Maltohexaosidase, EC 3.2.1.1, 3.2.1.98
   H2O => Maltohexaose  (cytosol)

115. Imidazoleglycerol-phosphate dehydratase
   episterol ester, yeast-specific <=> H2O + imidazole acetol-phosphate  (cytosol)

116. CDP diacylglycerol inositon 3-phosphatidyltransferase
   L-Inositol + CDP-1,2-dihexadecanoylglycerol <=> CMP + H+ + 1-Phosphatidyl-myo-inositol  (cytosol)

117. phospholipase C
   H2O + 1-Phosphatidyl-myo-inositol <=> H+ + Inositol 1-phosphate + 1,2-Diacyl-sn-glycerol dihexadecanoyl  (cytosol)

118. palmitoyl-UDP-glucosyltransferase (monoglucosyl)
   1,2-Diacyl-sn-glycerol dihexadecanoyl + UDP-glucose <=> UDP + Monoglucosyl-1,2 dipalmitoylglycerol  (cytosol)

119. palmitoyl-UDP-glucosyltransferase (diglucosyl)
   UDP-glucose + Monoglucosyl-1,2 dipalmitoylglycerol <=> UDP + Diglucosyl-1,2 dipalmitoylglycerol  (cytosol)

120. Cytochrome C Oxidase, EC 1.7.2.1, 1.9.3.1
   O2 + 4 H+ + 4 Cytochrome c2+ <=> 2 H2O + 4 Cytochrome c3+  (cytosol)
   Genes: hhy:Halhy_4875 or shew:CKQ84_06780

121. Nitrite:(acceptor) oxidoreductase, EC 1.7.99.4
   H2O + Nitrite + 2 Cytochrome c3+ <=> 3 H+ + 2 Cytochrome c2+ + Nitrate  (cytosol)
   Genes: ccq:N149_0721

122. AMP,sulfite:(acceptor) oxidoreductase, EC 1.8.99.2
   AMP + 2 Cytochrome c3+ + Selenite <=> 2 Cytochrome c2+ + Adenylylselenate  (cytosol)
   Genes: amt:Amet_3494

123. ATP:adenylylsulfate 3'-phosphotransferase, EC 2.7.1.25
   Adenylylselenate + ATP <=> 3'-Phosphoadenylylselenate + ADP + H+  (cytosol)
   Genes: ahu:A6A40_03165 or bju:BJ6T_83700 or taz:TREAZ_1731 or pmob:HG718_01310 or cad:Curi_c25190